Alkaliphilus_0 (cgj-tang/MAMBO_MCMC_run): Phenylpropanoid biosynthesis
Organism: Alkaliphilus metalliredigens QYMF
4 reactions and 1 gene.
The model file names no subsystems; reactions are grouped by the subsystem or pathway that their identifiers have in BiGG, VMH, KEGG or MetaCyc, so a group may be only a fragment of its pathway.

- H2O + NAD + Sinapaldehyde <-> NADH + 2 H+ + Sinapate in the cytosol_0. sinapoyl aldehyde:NAD oxidoreductase (EC 1.2.1.68), encoded by fig|293826.6.peg.60.
- H2O + NADP + Sinapaldehyde <-> NADPH + 2 H+ + Sinapate in the cytosol_0. sinapoyl aldehyde:NADP oxidoreductase (EC 1.2.1.68), encoded by fig|293826.6.peg.60.
- H2O + NAD + Ferulaldehyde <-> NADH + 2 H+ + Ferulate in the cytosol_0. Coniferyl aldehyde:NAD oxidoreductase (EC 1.2.1.68), encoded by fig|293826.6.peg.60.
- H2O + NADP + Ferulaldehyde <-> NADPH + 2 H+ + Ferulate in the cytosol_0. Coniferyl aldehyde:NADP oxidoreductase (EC 1.2.1.68), encoded by fig|293826.6.peg.60.